One subsystem of The Consensus Genome-Scale Metabolic Model of Yeast (hongzhonglu/digital_cell_course), a genome-scale metabolic model of Saccharomyces cerevisiae S288C: 30 reactions and 12 genes.

1. cis-prenyltransferase step 01, EC 2.5.1.87
   farnesyl diphosphate + isopentenyl diphosphate → diphosphate + geranylgeranyl diphosphate  (lipid particle)
   Genes: RER2 [YBR002C] or SRT1 [YMR101C]
   Evidence: PMID 12702274

2. cis-prenyltransferase step 02, EC 2.5.1.87
   geranylgeranyl diphosphate + isopentenyl diphosphate → diphosphate + pentaprenyl diphosphate  (lipid particle)
   Genes: RER2 [YBR002C] or SRT1 [YMR101C]
   Evidence: PMID 12702274

3. cis-prenyltransferase step 03, EC 2.5.1.87
   isopentenyl diphosphate + pentaprenyl diphosphate → diphosphate + hexaprenyl diphosphate  (lipid particle)
   Genes: RER2 [YBR002C] or SRT1 [YMR101C]
   Evidence: PMID 12702274

4. cis-prenyltransferase step 04, EC 2.5.1.87
   hexaprenyl diphosphate + isopentenyl diphosphate → diphosphate + heptaprenyl diphosphate  (lipid particle)
   Genes: RER2 [YBR002C] or SRT1 [YMR101C]
   Evidence: PMID 12702274

5. cis-prenyltransferase step 05, EC 2.5.1.87
   heptaprenyl diphosphate + isopentenyl diphosphate → diphosphate + octaprenyl diphosphate  (lipid particle)
   Genes: RER2 [YBR002C] or SRT1 [YMR101C]
   Evidence: PMID 12702274

6. cis-prenyltransferase step 06, EC 2.5.1.87
   isopentenyl diphosphate + octaprenyl diphosphate → diphosphate + nonaprenyl diphosphate  (lipid particle)
   Genes: RER2 [YBR002C] or SRT1 [YMR101C]
   Evidence: PMID 12702274

7. cis-prenyltransferase step 07, EC 2.5.1.87
   isopentenyl diphosphate + nonaprenyl diphosphate → decaprenyl diphosphate + diphosphate  (lipid particle)
   Genes: RER2 [YBR002C] or SRT1 [YMR101C]
   Evidence: PMID 12702274

8. cis-prenyltransferase step 08, EC 2.5.1.87
   decaprenyl diphosphate + isopentenyl diphosphate → diphosphate + undecaprenyl diphosphate  (lipid particle)
   Genes: RER2 [YBR002C] or SRT1 [YMR101C]
   Evidence: PMID 12702274

9. cis-prenyltransferase step 09, EC 2.5.1.87
   isopentenyl diphosphate + undecaprenyl diphosphate → diphosphate + dodecaprenyl diphosphate  (lipid particle)
   Genes: RER2 [YBR002C] or SRT1 [YMR101C]
   Evidence: PMID 12702274

10. cis-prenyltransferase step 10, EC 2.5.1.87
   dodecaprenyl diphosphate + isopentenyl diphosphate → diphosphate + tridecaprenyl diphosphate  (lipid particle)
   Genes: RER2 [YBR002C] or SRT1 [YMR101C]
   Evidence: PMID 12702274

11. cis-prenyltransferase step 11, EC 2.5.1.87
   isopentenyl diphosphate + tridecaprenyl diphosphate → diphosphate + tetradecaprenyl diphosphate  (lipid particle)
   Genes: RER2 [YBR002C] or SRT1 [YMR101C]
   Evidence: PMID 12702274

12. cis-prenyltransferase step 12, EC 2.5.1.87
   isopentenyl diphosphate + tetradecaprenyl diphosphate → diphosphate + pentadecaprenyl diphosphate  (lipid particle)
   Genes: RER2 [YBR002C] or SRT1 [YMR101C]
   Evidence: PMID 12702274

13. cis-prenyltransferase step 13, EC 2.5.1.87
   isopentenyl diphosphate + pentadecaprenyl diphosphate → diphosphate + hexadecaprenyl diphosphate  (lipid particle)
   Genes: RER2 [YBR002C] or SRT1 [YMR101C]
   Evidence: PMID 12702274

14. cis-prenyltransferase step 14, EC 2.5.1.87
   hexadecaprenyl diphosphate + isopentenyl diphosphate ⇌ diphosphate + heptadecaprenyl diphosphate  (lipid particle)
   Genes: RER2 [YBR002C] or SRT1 [YMR101C]
   Evidence: PMID 12702274

15. cis-prenyltransferase step 15, EC 2.5.1.87
   heptadecaprenyl diphosphate + isopentenyl diphosphate ⇌ diphosphate + octadecaprenyl diphosphate  (lipid particle)
   Genes: RER2 [YBR002C] or SRT1 [YMR101C]
   Evidence: PMID 12702274

16. cis-prenyltransferase step 16, EC 2.5.1.87
   isopentenyl diphosphate + octadecaprenyl diphosphate → diphosphate + nonadecaprenyl diphosphate  (lipid particle)
   Genes: RER2 [YBR002C] or SRT1 [YMR101C]
   Evidence: PMID 12702274

17. cis-prenyltransferase step 17, EC 2.5.1.87
   isopentenyl diphosphate + nonadecaprenyl diphosphate → diphosphate + icosaprenyl diphosphate  (lipid particle)
   Genes: RER2 [YBR002C] or SRT1 [YMR101C]
   Evidence: PMID 12702274

18. cis-prenyltransferase step 18, EC 2.5.1.87
   icosaprenyl diphosphate + isopentenyl diphosphate → diphosphate + henicosaprenyl diphosphate  (lipid particle)
   Genes: RER2 [YBR002C] or SRT1 [YMR101C]
   Evidence: PMID 12702274

19. cis-prenyltransferase step 19, EC 2.5.1.87
   henicosaprenyl diphosphate + isopentenyl diphosphate → diphosphate + docosaprenyl diphosphate  (lipid particle)
   Genes: RER2 [YBR002C] or SRT1 [YMR101C]
   Evidence: PMID 12702274

20. hydroxymethylglutaryl CoA synthase, EC 2.3.3.10
   acetoacetyl-CoA + acetyl-CoA + H2O → 3-hydroxy-3-methylglutaryl-CoA + CoA + H+  (cytoplasm)
   Genes: ERG13 [YML126C]
   Note: alternative MetaNetX ID MNXR100660 (PR #220)

21. hydroxymethylglutaryl CoA reductase, EC 1.1.1.34
   3-hydroxy-3-methylglutaryl-CoA + 2 H+ + 2 NADPH → (R)-mevalonate + CoA + 2 NADP(+)  (cytoplasm)
   Genes: HMG2 [YLR450W] or HMG1 [YML075C]
   Note: alternative MetaNetX ID MNXR100659 (PR #220)

22. mevalonate kinase (atp), EC 2.7.1.36
   (R)-mevalonate + ATP → (R)-5-phosphomevalonic acid + ADP + H+  (cytoplasm)
   Genes: ERG12 [YMR208W]

23. phosphomevalonate kinase, EC 2.7.4.2
   (R)-5-phosphomevalonic acid + ATP → (R)-5-diphosphomevalonic acid + ADP  (cytoplasm)
   Genes: ERG8 [YMR220W]

24. mevalonate pyrophoshate decarboxylase, EC 4.1.1.33
   (R)-5-diphosphomevalonic acid + ATP → ADP + CO2 + isopentenyl diphosphate + phosphate  (cytoplasm)
   Genes: MVD1 [YNR043W]

25. dimethylallyltranstransferase, EC 2.5.1.1, 2.5.1.10
   isopentenyl diphosphate + prenyl diphosphate(3-) → diphosphate + geranyl diphosphate  (cytoplasm)
   Genes: ERG20 [YJL167W]

26. geranyltranstransferase, EC 2.5.1.1, 2.5.1.10
   geranyl diphosphate + isopentenyl diphosphate → farnesyl diphosphate + diphosphate  (cytoplasm)
   Genes: ERG20 [YJL167W]

27. isopentenyl-diphosphate D-isomerase, EC 5.3.3.2
   isopentenyl diphosphate ⇌ prenyl diphosphate(3-)  (cytoplasm)
   Genes: IDI1 [YPL117C]

28. hydroxymethylglutaryl CoA synthase, EC 2.3.3.10
   acetoacetyl-CoA + acetyl-CoA + H2O → 3-hydroxy-3-methylglutaryl-CoA + CoA + H+  (mitochondrion)
   Genes: ERG13 [YML126C]

29. trans-pentaprenyltranstransferase, EC 2.5.1.-
   isopentenyl diphosphate + pentaprenyl diphosphate → diphosphate + hexaprenyl diphosphate  (mitochondrion)
   Genes: COQ1 [YBR003W]
   Evidence: PMID 2198286

30. S-Adenosyl-L-methionine:protein-C-terminal-S-farnesyl-L-cysteine O-methyltransferase, EC 2.1.1.100
   S-adenosyl-L-methionine + Protein C-terminal S-farnesyl-L-cysteine ⇌ S-adenosyl-L-homocysteine + Protein C-terminal S-farnesyl-L-cysteine methyl ester  (cytoplasm)
   Genes: STE14 [YDR410C]
   Note: added after new annotation (PR #142)

Genes: RER2, SRT1, ERG20, HMG2, HMG1, ERG13, IDI1, ERG12, MVD1, ERG8, COQ1, STE14

Subsystem: Terpenoid backbone biosynthesis